Pathway: Metabolic pathways - Bifidobacterium adolescentis 22L (part 1 of 4)
KEGG pathway badl01100
Organism: Bifidobacterium adolescentis 22L (Prokaryotes > Bacteria > Actinomycetota > Bifidobacterium)
Projected from a reference pathway through KEGG orthologs, so not all of it need apply to this organism.
Class: Pathway map

## Fatty acid biosynthesis, elongation (module M00083, complete in this genome)
1. Acetyl-[acyl-carrier protein] + Malonyl-[acyl-carrier protein] <=> Acetoacetyl-[acp]. Acetyl-[acyl-carrier protein] + Malonyl-[acyl-carrier protein] <=> Acetoacetyl-[acp] + CO2 + Acyl-carrier protein (R04355, EC 2.3.1.-). Catalysed by fatty acid synthase, bacteria type: BADO_0264.
2. Acetoacetyl-[acp] <=> (3R)-3-Hydroxybutanoyl-[acyl-carrier protein]. (3R)-3-Hydroxybutanoyl-[acyl-carrier protein] + NADP+ <=> Acetoacetyl-[acp] + NADPH + H+ (R04533, EC 2.3.1.-). Catalysed by fatty acid synthase, bacteria type: BADO_0264.
3. (3R)-3-Hydroxybutanoyl-[acyl-carrier protein] <=> But-2-enoyl-[acyl-carrier protein]. (3R)-3-Hydroxybutanoyl-[acyl-carrier protein] <=> But-2-enoyl-[acyl-carrier protein] + H2O (R04428, EC 2.3.1.-). Catalysed by fatty acid synthase, bacteria type: BADO_0264.
4. But-2-enoyl-[acyl-carrier protein] <=> Butyryl-[acp]. Butyryl-[acp] + NAD+ <=> But-2-enoyl-[acyl-carrier protein] + NADH + H+ (R04429, EC 2.3.1.-). Catalysed by fatty acid synthase, bacteria type: BADO_0264.
5. Butyryl-[acp] + Malonyl-[acyl-carrier protein] <=> 3-Oxohexanoyl-[acp]. Butyryl-[acp] + Malonyl-[acyl-carrier protein] <=> 3-Oxohexanoyl-[acp] + CO2 + Acyl-carrier protein (R04952, EC 2.3.1.-). Catalysed by fatty acid synthase, bacteria type: BADO_0264.
6. 3-Oxohexanoyl-[acp] <=> (3R)-3-Hydroxyhexanoyl-[acyl-carrier protein]. (3R)-3-Hydroxyhexanoyl-[acyl-carrier protein] + NADP+ <=> 3-Oxohexanoyl-[acp] + NADPH + H+ (R04953, EC 2.3.1.-). Catalysed by fatty acid synthase, bacteria type: BADO_0264.
7. (3R)-3-Hydroxyhexanoyl-[acyl-carrier protein] <=> trans-Hex-2-enoyl-[acp]. (3R)-3-Hydroxyhexanoyl-[acyl-carrier protein] <=> trans-Hex-2-enoyl-[acp] + H2O (R04954, EC 2.3.1.-). Catalysed by fatty acid synthase, bacteria type: BADO_0264.
8. trans-Hex-2-enoyl-[acp] <=> Hexanoyl-[acp]. Hexanoyl-[acp] + NAD+ <=> trans-Hex-2-enoyl-[acp] + NADH + H+ (R04955, EC 2.3.1.-). Catalysed by fatty acid synthase, bacteria type: BADO_0264.
9. Hexanoyl-[acp] + Malonyl-[acyl-carrier protein] <=> 3-Oxooctanoyl-[acp]. Hexanoyl-[acp] + Malonyl-[acyl-carrier protein] <=> 3-Oxooctanoyl-[acp] + CO2 + Acyl-carrier protein (R04957, EC 2.3.1.-). Catalysed by fatty acid synthase, bacteria type: BADO_0264.
10. 3-Oxooctanoyl-[acp] <=> (3R)-3-Hydroxyoctanoyl-[acyl-carrier protein]. (3R)-3-Hydroxyoctanoyl-[acyl-carrier protein] + NADP+ <=> 3-Oxooctanoyl-[acp] + NADPH + H+ (R04536, EC 2.3.1.-). Catalysed by fatty acid synthase, bacteria type: BADO_0264.
11. (3R)-3-Hydroxyoctanoyl-[acyl-carrier protein] <=> trans-Oct-2-enoyl-[acp]. (3R)-3-Hydroxyoctanoyl-[acyl-carrier protein] <=> trans-Oct-2-enoyl-[acp] + H2O (R04537, EC 2.3.1.-). Catalysed by fatty acid synthase, bacteria type: BADO_0264.
12. trans-Oct-2-enoyl-[acp] <=> Octanoyl-[acp]. Octanoyl-[acp] + NAD+ <=> trans-Oct-2-enoyl-[acp] + NADH + H+ (R04958, EC 2.3.1.-). Catalysed by fatty acid synthase, bacteria type: BADO_0264.
13. Octanoyl-[acp] + Malonyl-[acyl-carrier protein] <=> 3-Oxodecanoyl-[acp]. Octanoyl-[acp] + Malonyl-[acyl-carrier protein] <=> 3-Oxodecanoyl-[acp] + CO2 + Acyl-carrier protein (R04960, EC 2.3.1.-). Catalysed by fatty acid synthase, bacteria type: BADO_0264.
14. 3-Oxodecanoyl-[acp] <=> (3R)-3-Hydroxydecanoyl-[acyl-carrier protein]. (3R)-3-Hydroxydecanoyl-[acyl-carrier protein] + NADP+ <=> 3-Oxodecanoyl-[acp] + NADPH (R04534, EC 2.3.1.-). Catalysed by fatty acid synthase, bacteria type: BADO_0264.
15. (3R)-3-Hydroxydecanoyl-[acyl-carrier protein] <=> trans-Dec-2-enoyl-[acp]. (3R)-3-Hydroxydecanoyl-[acyl-carrier protein] <=> trans-Dec-2-enoyl-[acp] + H2O (R04535, EC 2.3.1.-). Catalysed by fatty acid synthase, bacteria type: BADO_0264.
16. trans-Dec-2-enoyl-[acp] <=> Decanoyl-[acp]. Decanoyl-[acp] + NAD+ <=> trans-Dec-2-enoyl-[acp] + NADH + H+ (R04961, EC 2.3.1.-). Catalysed by fatty acid synthase, bacteria type: BADO_0264.
17. Decanoyl-[acp] + Malonyl-[acyl-carrier protein] <=> 3-Oxododecanoyl-[acp]. Decanoyl-[acp] + Malonyl-[acyl-carrier protein] <=> 3-Oxododecanoyl-[acp] + CO2 + Acyl-carrier protein (R04963, EC 2.3.1.-). Catalysed by fatty acid synthase, bacteria type: BADO_0264.
18. 3-Oxododecanoyl-[acp] <=> (3R)-3-Hydroxydodecanoyl-[acyl-carrier protein]. (3R)-3-Hydroxydodecanoyl-[acyl-carrier protein] + NADP+ <=> 3-Oxododecanoyl-[acp] + NADPH + H+ (R04964, EC 2.3.1.-). Catalysed by fatty acid synthase, bacteria type: BADO_0264.
19. (3R)-3-Hydroxydodecanoyl-[acyl-carrier protein] <=> trans-Dodec-2-enoyl-[acp]. (3R)-3-Hydroxydodecanoyl-[acyl-carrier protein] <=> trans-Dodec-2-enoyl-[acp] + H2O (R04965, EC 2.3.1.-). Catalysed by fatty acid synthase, bacteria type: BADO_0264.
20. trans-Dodec-2-enoyl-[acp] <=> Dodecanoyl-[acyl-carrier protein]. Dodecanoyl-[acyl-carrier protein] + NAD+ <=> trans-Dodec-2-enoyl-[acp] + NADH + H+ (R04724, EC 2.3.1.-). Catalysed by fatty acid synthase, bacteria type: BADO_0264.
21. Dodecanoyl-[acyl-carrier protein] + Malonyl-[acyl-carrier protein] <=> 3-Oxotetradecanoyl-[acp]. Dodecanoyl-[acyl-carrier protein] + Malonyl-[acyl-carrier protein] <=> 3-Oxotetradecanoyl-[acp] + CO2 + Acyl-carrier protein (R04726, EC 2.3.1.-). Catalysed by fatty acid synthase, bacteria type: BADO_0264.
22. 3-Oxotetradecanoyl-[acp] <=> (3R)-3-Hydroxytetradecanoyl-[acyl-carrier protein]. (3R)-3-Hydroxytetradecanoyl-[acyl-carrier protein] + NADP+ <=> 3-Oxotetradecanoyl-[acp] + NADPH + H+ (R04566, EC 2.3.1.-). Catalysed by fatty acid synthase, bacteria type: BADO_0264.
23. (3R)-3-Hydroxytetradecanoyl-[acyl-carrier protein] <=> trans-Tetradec-2-enoyl-[acp]. (3R)-3-Hydroxytetradecanoyl-[acyl-carrier protein] <=> trans-Tetradec-2-enoyl-[acp] + H2O (R04568, EC 2.3.1.-). Catalysed by fatty acid synthase, bacteria type: BADO_0264.
24. trans-Tetradec-2-enoyl-[acp] <=> Tetradecanoyl-[acp]. Tetradecanoyl-[acp] + NAD+ <=> trans-Tetradec-2-enoyl-[acp] + NADH + H+ (R04966, EC 2.3.1.-). Catalysed by fatty acid synthase, bacteria type: BADO_0264.
25. Tetradecanoyl-[acp] + Malonyl-[acyl-carrier protein] <=> 3-Oxohexadecanoyl-[acp]. Tetradecanoyl-[acp] + Malonyl-[acyl-carrier protein] <=> 3-Oxohexadecanoyl-[acp] + CO2 + Acyl-carrier protein (R04968, EC 2.3.1.-). Catalysed by fatty acid synthase, bacteria type: BADO_0264.
26. 3-Oxohexadecanoyl-[acp] <=> (3R)-3-Hydroxypalmitoyl-[acyl-carrier protein]. (3R)-3-Hydroxypalmitoyl-[acyl-carrier protein] + NADP+ <=> 3-Oxohexadecanoyl-[acp] + NADPH + H+ (R04543, EC 2.3.1.-). Catalysed by fatty acid synthase, bacteria type: BADO_0264.
27. (3R)-3-Hydroxypalmitoyl-[acyl-carrier protein] <=> trans-Hexadec-2-enoyl-[acp]. (3R)-3-Hydroxypalmitoyl-[acyl-carrier protein] <=> trans-Hexadec-2-enoyl-[acp] + H2O (R04544, EC 2.3.1.-). Catalysed by fatty acid synthase, bacteria type: BADO_0264.
28. trans-Hexadec-2-enoyl-[acp] <=> Hexadecanoyl-[acp]. Hexadecanoyl-[acp] + NAD+ <=> trans-Hexadec-2-enoyl-[acp] + NADH + H+ (R04969, EC 2.3.1.-). Catalysed by fatty acid synthase, bacteria type: BADO_0264.

## Pentose phosphate pathway (Pentose phosphate cycle) (module M00004, complete in this genome)
1. beta-D-Glucose 6-phosphate <=> D-Glucono-1,5-lactone 6-phosphate. beta-D-Glucose 6-phosphate + NADP+ <=> D-Glucono-1,5-lactone 6-phosphate + NADPH + H+ (R02736, EC 1.1.1.363, 1.1.1.49). Catalysed by glucose-6-phosphate 1-dehydrogenase: BADO_0674. Alternatively: beta-D-Glucose 6-phosphate + NAD+ <=> D-Glucono-1,5-lactone 6-phosphate + NADH + H+ (R10907, EC 1.1.1.363). Catalysed by glucose-6-phosphate 1-dehydrogenase: BADO_0674.
2. D-Glucono-1,5-lactone 6-phosphate <=> 6-Phospho-D-gluconate. D-Glucono-1,5-lactone 6-phosphate + H2O <=> 6-Phospho-D-gluconate (R02035, EC 3.1.1.31). Catalysed by 6-phosphogluconolactonase: BADO_0672.
3. 6-Phospho-D-gluconate <=> D-Ribulose 5-phosphate. 6-Phospho-D-gluconate + NADP+ <=> D-Ribulose 5-phosphate + CO2 + NADPH + H+ (R01528, EC 1.1.1.44). Catalysed by 6-phosphogluconate dehydrogenase: BADO_0205, BADO_0671. Alternatively: 6-Phospho-D-gluconate + NAD+ <=> D-Ribulose 5-phosphate + CO2 + NADH + H+ (R10221, EC 1.1.1.343). Catalysed by 6-phosphogluconate dehydrogenase: BADO_0205, BADO_0671.
4. D-Ribulose 5-phosphate <=> D-Xylulose 5-phosphate (R01529, EC 5.1.3.1). Catalysed by ribulose-phosphate 3-epimerase: BADO_0842.
5. From the product of step 3: D-Ribulose 5-phosphate <=> D-Ribose 5-phosphate. D-Ribose 5-phosphate <=> D-Ribulose 5-phosphate (R01056, EC 5.3.1.6). Catalysed by ribose 5-phosphate isomerase A: BADO_0367.
6. D-Ribose 5-phosphate + D-Xylulose 5-phosphate <=> Sedoheptulose 7-phosphate + D-Glyceraldehyde 3-phosphate. Sedoheptulose 7-phosphate + D-Glyceraldehyde 3-phosphate <=> D-Ribose 5-phosphate + D-Xylulose 5-phosphate (R01641, EC 2.2.1.1). Catalysed by transketolase: BADO_0882.
7. Sedoheptulose 7-phosphate + D-Glyceraldehyde 3-phosphate <=> D-Erythrose 4-phosphate + D-Fructose 6-phosphate (R08575, EC 2.2.1.2). Catalysed by transaldolase: BADO_0883.
8. D-Erythrose 4-phosphate + D-Xylulose 5-phosphate <=> D-Fructose 6-phosphate + D-Glyceraldehyde 3-phosphate. D-Fructose 6-phosphate + D-Glyceraldehyde 3-phosphate <=> D-Erythrose 4-phosphate + D-Xylulose 5-phosphate (R01067, EC 2.2.1.1). Catalysed by transketolase: BADO_0882.
9. D-Fructose 6-phosphate <=> alpha-D-Glucose 6-phosphate. alpha-D-Glucose 6-phosphate <=> D-Fructose 6-phosphate (R13199, EC 5.3.1.9). Catalysed by glucose-6-phosphate isomerase: BADO_0240.
10. alpha-D-Glucose 6-phosphate <=> beta-D-Glucose 6-phosphate (R02739, EC 5.3.1.9). Catalysed by glucose-6-phosphate isomerase: BADO_0240.

## Valine/isoleucine biosynthesis, pyruvate => valine / 2-oxobutanoate => isoleucine (module M00019, complete in this genome)
1. Pyruvate <=> (S)-2-Acetolactate. (S)-2-Acetolactate + CO2 <=> 2 Pyruvate (R00226, EC 2.2.1.6). Catalysed by acetolactate synthase I/II/III large subunit: BADO_0229; acetolactate synthase I/III small subunit: BADO_0228.
2. (S)-2-Acetolactate <=> 3-Hydroxy-3-methyl-2-oxobutanoic acid (R05071, EC 1.1.1.86). Catalysed by ketol-acid reductoisomerase: BADO_0070, BADO_0071.
3. 3-Hydroxy-3-methyl-2-oxobutanoic acid => (R)-2,3-Dihydroxy-3-methylbutanoate. (R)-2,3-Dihydroxy-3-methylbutanoate + NADP+ <=> 3-Hydroxy-3-methyl-2-oxobutanoic acid + NADPH + H+ (R04440, EC 1.1.1.86). Catalysed by ketol-acid reductoisomerase: BADO_0070, BADO_0071.
- Alternative to steps 2-3: (S)-2-Acetolactate => (R)-2,3-Dihydroxy-3-methylbutanoate. (R)-2,3-Dihydroxy-3-methylbutanoate + NADP+ <=> (S)-2-Acetolactate + NADPH + H+ (R04439, EC 1.1.1.86). Catalysed by ketol-acid reductoisomerase: BADO_0070, BADO_0071.
4. (R)-2,3-Dihydroxy-3-methylbutanoate <=> 3-Methyl-2-oxobutanoic acid. (R)-2,3-Dihydroxy-3-methylbutanoate <=> 3-Methyl-2-oxobutanoic acid + H2O (R04441, EC 4.2.1.9). Catalysed by dihydroxy-acid dehydratase: BADO_0552.
5. 3-Methyl-2-oxobutanoic acid <=> L-Valine. L-Valine + 2-Oxoglutarate <=> 3-Methyl-2-oxobutanoic acid + L-Glutamate (R01214, EC 2.6.1.42). Catalysed by branched-chain amino acid aminotransferase: BADO_0791.
6. New starting compound: 2-Oxobutanoate <=> (S)-2-Aceto-2-hydroxybutanoate. Pyruvate + 2-Oxobutanoate <=> (S)-2-Aceto-2-hydroxybutanoate + CO2 (R08648, EC 2.2.1.6). Catalysed by acetolactate synthase I/II/III large subunit: BADO_0229; acetolactate synthase I/III small subunit: BADO_0228.
7. (S)-2-Aceto-2-hydroxybutanoate <=> (R)-3-Hydroxy-3-methyl-2-oxopentanoate (R05069, EC 1.1.1.86). Catalysed by ketol-acid reductoisomerase: BADO_0070, BADO_0071.
8. (R)-3-Hydroxy-3-methyl-2-oxopentanoate => (R)-2,3-Dihydroxy-3-methylpentanoate. (R)-2,3-Dihydroxy-3-methylpentanoate + NADP+ <=> (R)-3-Hydroxy-3-methyl-2-oxopentanoate + NADPH + H+ (R05068, EC 1.1.1.86). Catalysed by ketol-acid reductoisomerase: BADO_0070, BADO_0071.
9. (R)-2,3-Dihydroxy-3-methylpentanoate <=> (S)-3-Methyl-2-oxopentanoic acid. (R)-2,3-Dihydroxy-3-methylpentanoate <=> (S)-3-Methyl-2-oxopentanoic acid + H2O (R05070, EC 4.2.1.9). Catalysed by dihydroxy-acid dehydratase: BADO_0552.
10. (S)-3-Methyl-2-oxopentanoic acid <=> L-Isoleucine. L-Isoleucine + 2-Oxoglutarate <=> (S)-3-Methyl-2-oxopentanoic acid + L-Glutamate (R02199, EC 2.6.1.42). Catalysed by branched-chain amino acid aminotransferase: BADO_0791.

## De novo purine biosynthesis, PRPP + glutamine => IMP (module M00048, complete in this genome)
1. 5-Phospho-alpha-D-ribose 1-diphosphate + L-Glutamine <=> 5-Phosphoribosylamine. 5-Phosphoribosylamine + Diphosphate + L-Glutamate <=> L-Glutamine + 5-Phospho-alpha-D-ribose 1-diphosphate + H2O (R01072, EC 2.4.2.14). Catalysed by amidophosphoribosyltransferase: BADO_0533.
2. 5-Phosphoribosylamine <=> 5'-Phosphoribosylglycinamide. ATP + 5-Phosphoribosylamine + Glycine <=> ADP + Orthophosphate + 5'-Phosphoribosylglycinamide (R04144, EC 6.3.4.13). Catalysed by phosphoribosylamine---glycine ligase: BADO_0531.
3. 5'-Phosphoribosylglycinamide <=> 5'-Phosphoribosyl-N-formylglycinamide. Formate + ATP + 5'-Phosphoribosylglycinamide <=> ADP + Orthophosphate + 5'-Phosphoribosyl-N-formylglycinamide (R06974, EC 6.3.1.21). Catalysed by phosphoribosylglycinamide formyltransferase 2: BADO_0538.
4. 5'-Phosphoribosyl-N-formylglycinamide <=> 2-(Formamido)-N1-(5'-phosphoribosyl)acetamidine. ATP + 5'-Phosphoribosyl-N-formylglycinamide + L-Glutamine + H2O <=> ADP + Orthophosphate + 2-(Formamido)-N1-(5'-phosphoribosyl)acetamidine + L-Glutamate (R04463, EC 6.3.5.3). Catalysed by phosphoribosylformylglycinamidine synthase: BADO_0536.
5. 2-(Formamido)-N1-(5'-phosphoribosyl)acetamidine <=> Aminoimidazole ribotide. ATP + 2-(Formamido)-N1-(5'-phosphoribosyl)acetamidine <=> ADP + Orthophosphate + Aminoimidazole ribotide (R04208, EC 6.3.3.1). Catalysed by phosphoribosylformylglycinamidine cyclo-ligase: BADO_0532.
6. Aminoimidazole ribotide <=> 5-Carboxyamino-1-(5-phospho-D-ribosyl)imidazole. ATP + Aminoimidazole ribotide + HCO3- <=> ADP + Orthophosphate + 5-Carboxyamino-1-(5-phospho-D-ribosyl)imidazole (R07404, EC 6.3.4.18). Catalysed by 5-(carboxyamino)imidazole ribonucleotide synthase: BADO_0528.
7. 5-Carboxyamino-1-(5-phospho-D-ribosyl)imidazole <=> 1-(5-Phospho-D-ribosyl)-5-amino-4-imidazolecarboxylate (R07405, EC 5.4.99.18). Catalysed by 5-(carboxyamino)imidazole ribonucleotide mutase: BADO_0527.
8. 1-(5-Phospho-D-ribosyl)-5-amino-4-imidazolecarboxylate <=> 1-(5'-Phosphoribosyl)-5-amino-4-(N-succinocarboxamide)-imidazole. ATP + 1-(5-Phospho-D-ribosyl)-5-amino-4-imidazolecarboxylate + L-Aspartate <=> ADP + Orthophosphate + 1-(5'-Phosphoribosyl)-5-amino-4-(N-succinocarboxamide)-imidazole (R04591, EC 6.3.2.6). Catalysed by phosphoribosylaminoimidazole-succinocarboxamide synthase: BADO_0537.
9. 1-(5'-Phosphoribosyl)-5-amino-4-(N-succinocarboxamide)-imidazole <=> 1-(5'-Phosphoribosyl)-5-amino-4-imidazolecarboxamide. 1-(5'-Phosphoribosyl)-5-amino-4-(N-succinocarboxamide)-imidazole <=> Fumarate + 1-(5'-Phosphoribosyl)-5-amino-4-imidazolecarboxamide (R04559, EC 4.3.2.2). Catalysed by adenylosuccinate lyase: BADO_0568.
10. 1-(5'-Phosphoribosyl)-5-amino-4-imidazolecarboxamide <=> 1-(5'-Phosphoribosyl)-5-formamido-4-imidazolecarboxamide. 10-Formyltetrahydrofolate + 1-(5'-Phosphoribosyl)-5-amino-4-imidazolecarboxamide <=> Tetrahydrofolate + 1-(5'-Phosphoribosyl)-5-formamido-4-imidazolecarboxamide (R04560, EC 2.1.2.3). Catalysed by phosphoribosylaminoimidazolecarboxamide formyltransferase / IMP cyclohydrolase: BADO_0860.
11. 1-(5'-Phosphoribosyl)-5-formamido-4-imidazolecarboxamide <=> IMP. IMP + H2O <=> 1-(5'-Phosphoribosyl)-5-formamido-4-imidazolecarboxamide (R01127, EC 3.5.4.10). Catalysed by phosphoribosylaminoimidazolecarboxamide formyltransferase / IMP cyclohydrolase: BADO_0860.

## Lysine biosynthesis, succinyl-DAP pathway, aspartate => lysine (module M00016, complete in this genome)
1. L-Aspartate <=> 4-Phospho-L-aspartate. ATP + L-Aspartate <=> ADP + 4-Phospho-L-aspartate (R00480, EC 2.7.2.4). Catalysed by aspartate kinase: BADO_0149.
2. 4-Phospho-L-aspartate <=> L-Aspartate 4-semialdehyde. L-Aspartate 4-semialdehyde + Orthophosphate + NADP+ <=> 4-Phospho-L-aspartate + NADPH + H+ (R02291, EC 1.2.1.11). Catalysed by aspartate-semialdehyde dehydrogenase: BADO_0151.
3. L-Aspartate 4-semialdehyde <=> (2S,4S)-4-Hydroxy-2,3,4,5-tetrahydrodipicolinate. L-Aspartate 4-semialdehyde + Pyruvate <=> (2S,4S)-4-Hydroxy-2,3,4,5-tetrahydrodipicolinate + H2O (R10147, EC 4.3.3.7). Catalysed by 4-hydroxy-tetrahydrodipicolinate synthase: BADO_1428.
4. (2S,4S)-4-Hydroxy-2,3,4,5-tetrahydrodipicolinate <=> 2,3,4,5-Tetrahydrodipicolinate. 2,3,4,5-Tetrahydrodipicolinate + NAD+ + H2O <=> (2S,4S)-4-Hydroxy-2,3,4,5-tetrahydrodipicolinate + NADH + H+ (R04198, EC 1.17.1.8). Catalysed by 4-hydroxy-tetrahydrodipicolinate reductase: BADO_1422. Alternatively: 2,3,4,5-Tetrahydrodipicolinate + NADP+ + H2O <=> (2S,4S)-4-Hydroxy-2,3,4,5-tetrahydrodipicolinate + NADPH + H+ (R04199, EC 1.17.1.8). Catalysed by 4-hydroxy-tetrahydrodipicolinate reductase: BADO_1422.
5. 2,3,4,5-Tetrahydrodipicolinate <=> N-Succinyl-2-L-amino-6-oxoheptanedioate. Succinyl-CoA + 2,3,4,5-Tetrahydrodipicolinate + H2O <=> CoA + N-Succinyl-2-L-amino-6-oxoheptanedioate (R04365, EC 2.3.1.117). Catalysed by 2,3,4,5-tetrahydropyridine-2,6-dicarboxylate N-succinyltransferase: BADO_0477.
6. N-Succinyl-2-L-amino-6-oxoheptanedioate <=> N-Succinyl-LL-2,6-diaminoheptanedioate. N-Succinyl-LL-2,6-diaminoheptanedioate + 2-Oxoglutarate <=> N-Succinyl-2-L-amino-6-oxoheptanedioate + L-Glutamate (R04475, EC 2.6.1.17). Catalysed by acetylornithine/N-succinyldiaminopimelate aminotransferase: BADO_0987.
7. N-Succinyl-LL-2,6-diaminoheptanedioate <=> LL-2,6-Diaminoheptanedioate. N-Succinyl-LL-2,6-diaminoheptanedioate + H2O <=> Succinate + LL-2,6-Diaminoheptanedioate (R02734, EC 3.5.1.18). Catalysed by succinyl-diaminopimelate desuccinylase: BADO_0247.
8. LL-2,6-Diaminoheptanedioate <=> meso-2,6-Diaminoheptanedioate (R02735, EC 5.1.1.7). Catalysed by diaminopimelate epimerase: BADO_1319.
9. meso-2,6-Diaminoheptanedioate <=> L-Lysine. meso-2,6-Diaminoheptanedioate <=> L-Lysine + CO2 (R00451, EC 4.1.1.20). Catalysed by diaminopimelate decarboxylase: BADO_1614.

## Methionine biosynthesis, aspartate => homoserine => methionine (module M00017, complete in this genome)
1. L-Aspartate <=> 4-Phospho-L-aspartate. Reaction R00480 (BADO_0149), as in step 1 of module M00016.
2. 4-Phospho-L-aspartate <=> L-Aspartate 4-semialdehyde. Reaction R02291 (BADO_0151), as in step 2 of module M00016.
3. L-Aspartate 4-semialdehyde <=> L-Homoserine. L-Homoserine + NAD+ <=> L-Aspartate 4-semialdehyde + NADH + H+ (R01773, EC 1.1.1.3). Catalysed by homoserine dehydrogenase: BADO_1615. Alternatively: L-Homoserine + NADP+ <=> L-Aspartate 4-semialdehyde + NADPH + H+ (R01775, EC 1.1.1.3). Catalysed by homoserine dehydrogenase: BADO_1615.
4. L-Homoserine <=> O-Succinyl-L-homoserine. Succinyl-CoA + L-Homoserine <=> CoA + O-Succinyl-L-homoserine (R01777, EC 2.3.1.46). Catalysed by homoserine O-succinyltransferase/O-acetyltransferase: BADO_1597.
5. O-Succinyl-L-homoserine <=> L-Cystathionine. O-Succinyl-L-homoserine + L-Cysteine <=> L-Cystathionine + Succinate (R03260, EC 2.5.1.48). Catalysed by cystathionine gamma-synthase: BADO_0503.
6. From the product of step 3: L-Homoserine <=> O-Phospho-L-homoserine. ATP + L-Homoserine <=> ADP + O-Phospho-L-homoserine (R01771, EC 2.7.1.39). Catalysed by homoserine kinase: BADO_1616.
7. O-Phospho-L-homoserine <=> L-Cystathionine. Reaction R13363. No gene is listed for this step.
8. L-Cystathionine <=> L-Homocysteine. L-Cystathionine + H2O <=> L-Homocysteine + Ammonia + Pyruvate (R01286, EC 4.4.1.13). Catalysed by cysteine-S-conjugate beta-lyase: BADO_0519; cysteine-S-conjugate beta-lyase: BADO_0679, BADO_1322.
9. L-Homocysteine <=> L-Methionine. 5-Methyltetrahydropteroyltri-L-glutamate + L-Homocysteine <=> Tetrahydropteroyltri-L-glutamate + L-Methionine (R04405, EC 2.1.1.14). Catalysed by 5-methyltetrahydropteroyltriglutamate--homocysteine methyltransferase: BADO_0804.

## De novo pyrimidine biosynthesis, glutamine (+ PRPP) => UMP (module M00051, complete in this genome)
1. L-Glutamine <=> Carbamoyl phosphate. 2 ATP + L-Glutamine + HCO3- + H2O <=> 2 ADP + Orthophosphate + L-Glutamate + Carbamoyl phosphate (R00575, EC 6.3.5.5). Catalysed by carbamoyl-phosphate synthase large subunit: BADO_0549; carbamoyl-phosphate synthase small subunit: BADO_0548.
2. Carbamoyl phosphate <=> N-Carbamoyl-L-aspartate. Carbamoyl phosphate + L-Aspartate <=> Orthophosphate + N-Carbamoyl-L-aspartate (R01397, EC 2.1.3.2). Catalysed by aspartate carbamoyltransferase catalytic subunit: BADO_0807; aspartate carbamoyltransferase regulatory subunit: BADO_0808.
3. N-Carbamoyl-L-aspartate <=> (S)-Dihydroorotate. (S)-Dihydroorotate + H2O <=> N-Carbamoyl-L-aspartate (R01993, EC 3.5.2.3). Catalysed by dihydroorotase: BADO_0809.
4. (S)-Dihydroorotate <=> Orotate. (S)-Dihydroorotate + Quinone <=> Orotate + Hydroquinone (R01868, EC 1.3.5.2). Catalysed by dihydroorotate dehydrogenase: BADO_1392. Alternatively: (S)-Dihydroorotate + NAD+ <=> Orotate + H+ + NADH (R01869, EC 1.3.1.14). Catalysed by dihydroorotate dehydrogenase electron transfer subunit: BADO_0811; dihydroorotate dehydrogenase (NAD+) catalytic subunit: BADO_0812.
5. Orotate + 5-Phospho-alpha-D-ribose 1-diphosphate <=> Orotidine 5'-phosphate. Orotidine 5'-phosphate + Diphosphate <=> Orotate + 5-Phospho-alpha-D-ribose 1-diphosphate (R01870, EC 2.4.2.10). Catalysed by orotate phosphoribosyltransferase: BADO_0813.
6. Orotidine 5'-phosphate <=> UMP. Orotidine 5'-phosphate <=> UMP + CO2 (R00965, EC 4.1.1.23). Catalysed by orotidine-5'-phosphate decarboxylase: BADO_0550, BADO_0810.

## Citrate cycle, first carbon oxidation, oxaloacetate => 2-oxoglutarate (module M00010, complete in this genome)
1. Oxaloacetate + Acetyl-CoA <=> Citrate. Citrate + CoA <=> Acetyl-CoA + H2O + Oxaloacetate (R00351, EC 2.3.3.1). Catalysed by citrate synthase: BADO_0476.
2. Citrate <=> Isocitrate. Citrate <=> cis-Aconitate + H2O (R01325, EC 4.2.1.3). Catalysed by aconitate hydratase A / 2-methylisocitrate dehydratase: BADO_1102. Then: Isocitrate <=> cis-Aconitate + H2O (R01900, EC 4.2.1.3). Catalysed by aconitate hydratase A / 2-methylisocitrate dehydratase: BADO_1102. Alternatively: Citrate <=> Isocitrate (R01324, EC 4.2.1.3). Catalysed by aconitate hydratase A / 2-methylisocitrate dehydratase: BADO_1102.
3. Isocitrate <=> 2-Oxoglutarate. Isocitrate + NADP+ <=> Oxalosuccinate + NADPH + H+ (R01899, EC 1.1.1.42). Catalysed by isocitrate dehydrogenase: BADO_0825. Then: Oxalosuccinate <=> 2-Oxoglutarate + CO2 (R00268, EC 1.1.1.42). Catalysed by isocitrate dehydrogenase: BADO_0825. Alternatively: Isocitrate + NADP+ <=> 2-Oxoglutarate + CO2 + NADPH + H+ (R00267, EC 1.1.1.42). Catalysed by isocitrate dehydrogenase: BADO_0825.

## UDP-MurNAc biosynthesis, Fru-6P => UDP-MurNAc (module M00995, complete in this genome)
1. D-Fructose 6-phosphate <=> D-Glucosamine 6-phosphate. L-Glutamine + D-Fructose 6-phosphate <=> L-Glutamate + D-Glucosamine 6-phosphate (R00768, EC 2.6.1.16). Catalysed by glutamine---fructose-6-phosphate transaminase (isomerizing): BADO_0490.
2. D-Glucosamine 6-phosphate <=> alpha-D-Glucosamine 1-phosphate. alpha-D-Glucosamine 1-phosphate <=> D-Glucosamine 6-phosphate (R02060, EC 5.4.2.10). Catalysed by phosphoglucosamine mutase: BADO_1431.
3. alpha-D-Glucosamine 1-phosphate <=> N-Acetyl-alpha-D-glucosamine 1-phosphate. Acetyl-CoA + alpha-D-Glucosamine 1-phosphate <=> CoA + N-Acetyl-alpha-D-glucosamine 1-phosphate (R05332, EC 2.3.1.157). Catalysed by bifunctional UDP-N-acetylglucosamine pyrophosphorylase / glucosamine-1-phosphate N-acetyltransferase: BADO_0926.
4. N-Acetyl-alpha-D-glucosamine 1-phosphate <=> UDP-N-acetyl-alpha-D-glucosamine. UTP + N-Acetyl-alpha-D-glucosamine 1-phosphate <=> Diphosphate + UDP-N-acetyl-alpha-D-glucosamine (R00416, EC 2.7.7.23). Catalysed by bifunctional UDP-N-acetylglucosamine pyrophosphorylase / glucosamine-1-phosphate N-acetyltransferase: BADO_0926.
5. UDP-N-acetyl-alpha-D-glucosamine <=> UDP-N-acetyl-3-(1-carboxyvinyl)-D-glucosamine. Phosphoenolpyruvate + UDP-N-acetyl-alpha-D-glucosamine <=> UDP-N-acetyl-3-(1-carboxyvinyl)-D-glucosamine + Orthophosphate (R00660, EC 2.5.1.7). Catalysed by UDP-N-acetylglucosamine 1-carboxyvinyltransferase: BADO_0191.
6. UDP-N-acetyl-3-(1-carboxyvinyl)-D-glucosamine <=> UDP-N-acetylmuramate. UDP-N-acetylmuramate + NAD+ <=> UDP-N-acetyl-3-(1-carboxyvinyl)-D-glucosamine + NADH + H+ (R03191, EC 1.3.1.98). Catalysed by UDP-N-acetylmuramate dehydrogenase: BADO_0304. Alternatively: UDP-N-acetylmuramate + NADP+ <=> UDP-N-acetyl-3-(1-carboxyvinyl)-D-glucosamine + NADPH + H+ (R03192, EC 1.3.1.98). Catalysed by UDP-N-acetylmuramate dehydrogenase: BADO_0304.

## Glycolysis, core module involving three-carbon compounds (module M00002, complete in this genome)
1. Glycerone phosphate <=> D-Glyceraldehyde 3-phosphate. D-Glyceraldehyde 3-phosphate <=> Glycerone phosphate (R01015, EC 5.3.1.1). Catalysed by triosephosphate isomerase (TIM): BADO_0887.
2. D-Glyceraldehyde 3-phosphate <=> 3-Phospho-D-glyceroyl phosphate. D-Glyceraldehyde 3-phosphate + Orthophosphate + NAD+ <=> 3-Phospho-D-glyceroyl phosphate + NADH + H+ (R01061, EC 1.2.1.12). Catalysed by glyceraldehyde 3-phosphate dehydrogenase (phosphorylating): BADO_1130.
3. 3-Phospho-D-glyceroyl phosphate <=> 3-Phospho-D-glycerate. ATP + 3-Phospho-D-glycerate <=> ADP + 3-Phospho-D-glyceroyl phosphate (R01512, EC 2.7.2.3). Catalysed by phosphoglycerate kinase: BADO_0888.
4. 3-Phospho-D-glycerate <=> 2-Phospho-D-glycerate. 2-Phospho-D-glycerate <=> 3-Phospho-D-glycerate (R01518, EC 5.4.2.11). Catalysed by 2,3-bisphosphoglycerate-dependent phosphoglycerate mutase: BADO_0384, BADO_0922.
5. 2-Phospho-D-glycerate <=> Phosphoenolpyruvate. 2-Phospho-D-glycerate <=> Phosphoenolpyruvate + H2O (R00658, EC 4.2.1.11). Catalysed by enolase 1/2/3: BADO_0689.
6. Phosphoenolpyruvate <=> Pyruvate. ATP + Pyruvate <=> ADP + Phosphoenolpyruvate (R00200, EC 2.7.1.40). Catalysed by pyruvate kinase: BADO_0722.

## Ornithine biosynthesis, glutamate => ornithine (module M00028, complete in this genome)
1. L-Glutamate <=> N-Acetyl-L-glutamate. Acetyl-CoA + L-Glutamate <=> CoA + N-Acetyl-L-glutamate (R00259, EC 2.3.1.1). Catalysed by glutamate N-acetyltransferase / amino-acid N-acetyltransferase: BADO_0989; N-acetylglutamate synthase: BADO_1717.
2. N-Acetyl-L-glutamate <=> N-Acetyl-L-glutamate 5-phosphate. ATP + N-Acetyl-L-glutamate <=> ADP + N-Acetyl-L-glutamate 5-phosphate (R02649, EC 2.7.2.8). Catalysed by acetylglutamate kinase: BADO_0988.
3. N-Acetyl-L-glutamate 5-phosphate <=> N-Acetyl-L-glutamate 5-semialdehyde. N-Acetyl-L-glutamate 5-semialdehyde + Orthophosphate + NADP+ <=> N-Acetyl-L-glutamate 5-phosphate + NADPH + H+ (R03443, EC 1.2.1.38). Catalysed by N-acetyl-gamma-glutamyl-phosphate reductase: BADO_0990.
4. N-Acetyl-L-glutamate 5-semialdehyde <=> N-Acetylornithine. N-Acetylornithine + 2-Oxoglutarate <=> N-Acetyl-L-glutamate 5-semialdehyde + L-Glutamate (R02283, EC 2.6.1.11). Catalysed by acetylornithine/N-succinyldiaminopimelate aminotransferase: BADO_0987.
5. N-Acetylornithine <=> L-Ornithine. N-Acetylornithine + L-Glutamate <=> L-Ornithine + N-Acetyl-L-glutamate (R02282, EC 2.3.1.35). Catalysed by glutamate N-acetyltransferase / amino-acid N-acetyltransferase: BADO_0989.

## Coenzyme A biosynthesis, pantothenate => CoA (module M00120, complete in this genome)
1. Pantothenate <=> D-4'-Phosphopantothenate. ATP + Pantothenate <=> ADP + D-4'-Phosphopantothenate (R03018, EC 2.7.1.33). Catalysed by type III pantothenate kinase: BADO_0494.
2. D-4'-Phosphopantothenate <=> (R)-4'-Phosphopantothenoyl-L-cysteine. CTP + D-4'-Phosphopantothenate + L-Cysteine <=> CMP + Diphosphate + (R)-4'-Phosphopantothenoyl-L-cysteine (R04231, EC 6.3.2.5). Catalysed by phosphopantothenoylcysteine decarboxylase / phosphopantothenate---cysteine ligase: BADO_0495.
3. (R)-4'-Phosphopantothenoyl-L-cysteine <=> Pantetheine 4'-phosphate. (R)-4'-Phosphopantothenoyl-L-cysteine <=> Pantetheine 4'-phosphate + CO2 (R03269, EC 4.1.1.36). Catalysed by phosphopantothenoylcysteine decarboxylase / phosphopantothenate---cysteine ligase: BADO_0495.
4. Pantetheine 4'-phosphate <=> Dephospho-CoA. ATP + Pantetheine 4'-phosphate <=> Diphosphate + Dephospho-CoA (R03035, EC 2.7.7.3). Catalysed by pantetheine-phosphate adenylyltransferase: BADO_0234.
5. Dephospho-CoA <=> CoA. ATP + Dephospho-CoA <=> ADP + CoA (R00130, EC 2.7.1.24). Catalysed by dephospho-CoA kinase: BADO_0719.

## C1-unit interconversion, prokaryotes (module M00140, complete in this genome)
1. Tetrahydrofolate <=> 5,10-Methylenetetrahydrofolate. 5,10-Methylenetetrahydrofolate + Glycine + H2O <=> Tetrahydrofolate + L-Serine (R00945, EC 2.1.2.1). Catalysed by glycine hydroxymethyltransferase: BADO_0950.
2. 5,10-Methylenetetrahydrofolate <=> 5,10-Methenyltetrahydrofolate. 5,10-Methylenetetrahydrofolate + NADP+ <=> 5,10-Methenyltetrahydrofolate + NADPH (R01220, EC 1.5.1.5). Catalysed by methylenetetrahydrofolate dehydrogenase (NADP+) / methenyltetrahydrofolate cyclohydrolase: BADO_0717.
3. 5,10-Methenyltetrahydrofolate <=> 10-Formyltetrahydrofolate. 5,10-Methenyltetrahydrofolate + H2O <=> 10-Formyltetrahydrofolate + H+ (R01655, EC 3.5.4.9). Catalysed by methylenetetrahydrofolate dehydrogenase (NADP+) / methenyltetrahydrofolate cyclohydrolase: BADO_0717.
4. 10-Formyltetrahydrofolate <=> Tetrahydrofolate. Tetrahydrofolate + Formate + ATP <=> ADP + Orthophosphate + 10-Formyltetrahydrofolate (R00943, EC 6.3.4.3). Catalysed by formate--tetrahydrofolate ligase: BADO_0177.

## Galactose degradation, Leloir pathway, galactose => alpha-D-glucose-1P (module M00632, complete in this genome)
1. D-Galactose <=> alpha-D-Galactose (R10619, EC 5.1.3.3). Catalysed by aldose 1-epimerase: BADO_1133.
2. alpha-D-Galactose <=> alpha-D-Galactose 1-phosphate. ATP + alpha-D-Galactose <=> ADP + alpha-D-Galactose 1-phosphate (R01092, EC 2.7.1.6). Catalysed by galactokinase: BADO_1395.
3. alpha-D-Galactose 1-phosphate + UDP-glucose <=> UDP-alpha-D-galactose + D-Glucose 1-phosphate. UDP-glucose + alpha-D-Galactose 1-phosphate <=> D-Glucose 1-phosphate + UDP-alpha-D-galactose (R00955, EC 2.7.7.12). Catalysed by UDPglucose--hexose-1-phosphate uridylyltransferase: BADO_1394.
